Pathway: Phosphotransferase system (PTS) - Pseudomonas oryzihabitans USDA-ARS-USMARC-56511
KEGG pathway por02060
Organism: Pseudomonas oryzihabitans USDA-ARS-USMARC-56511 (Prokaryotes > Bacteria > other Gammaproteobacteria > Pseudomonas)
Genes are placed on KEGG's reference pathway by orthology. The organism may not use every step.
Class: Environmental Information Processing > Membrane transport

## Interactions and regulation (reference wiring, genes placed by orthology)
- Key: -> activation, -| inhibition, => induced expression, =| repressed expression, --- binding, -+- dissociation, ..> indirect effect, -/- lost interaction, ... state change.
- APT59_17045 [fruB] -> APT59_17035 [fruA] (phosphorylation)
- APT59_17040 [fruK] is linked to beta-D-Fructose 1,6-bisphosphate (relation type not given)
- APT59_03190 [ptsP] -> APT59_05980 [ptsO] (phosphorylation)
- APT59_05980 [ptsO] -> APT59_05990 [ptsN] (phosphorylation)
- Nitrogen is linked to APT59_05990 [ptsN] (relation type not given)

## Genes
- APT59_17045: PTS fructose transporter subunit IIA [K23993; EC 2.7.3.9, 2.7.1.202]
- APT59_17035: PTS fructose transporter subunit IIBC [K02770; EC 2.7.1.202]
- APT59_17040: 1-phosphofructokinase [K00882; EC 2.7.1.56]
- APT59_03190: phosphoenolpyruvate--protein phosphotransferase [K08484; EC 2.7.3.9]
- APT59_05980: phosphocarrier protein HPr [K08485]
- APT59_05990: PTS fructose transporter subunit IIA [K02806; EC 2.7.1.-]
